One subsystem of Lactobacillus plantarum strain FlyG10.1.5 (Tjmoutinho/Lactobacillus), a genome-scale metabolic model of Lactiplantibacillus plantarum: 7 reactions and 10 genes.
The model file names no subsystems; reactions are grouped by the subsystem or pathway that their identifiers have in BiGG, VMH, KEGG or MetaCyc, so a group may be only a fragment of its pathway.

1. dTTP:alpha-D-glucose-1-phosphate thymidylyltransferase, EC 2.7.7.24
   Glucose-1-phosphate + TTP ⇌ PPi + dTDPglucose  (cytosol)
   Genes: 1590_._607_._peg_._3364

2. dTDPglucose 4,6-hydro-lyase, EC 4.2.1.46
   dTDPglucose → H2O + dTDP-4-oxo-6-deoxy-D-glucose  (cytosol)
   Genes: 1590_._607_._peg_._3353 or 1590_._607_._peg_._3357 or 1590_._607_._peg_._3366

3. dTDP-4-dehydro-6-deoxy-D-glucose 3,5-epimerase, EC 5.1.3.13
   dTDP-4-oxo-6-deoxy-D-glucose ⇌ dTDP-4-oxo-L-rhamnose  (cytosol)
   Genes: 1590_._607_._peg_._3365

4. dTDP-6-deoxy-L-mannose:NADP+ 4-oxidoreductase, EC 1.1.1.133
   NADP + dTDP-rhamnose ⇌ NADPH + H+ + dTDP-4-oxo-L-rhamnose  (cytosol)
   Genes: 1590_._607_._peg_._3367 or 1590_._607_._peg_._3367

5. 1D-myo-Inositol 3-phosphate phosphohydrolase, EC 3.1.3.25
   H2O + Inositol 3-phosphate → Phosphate + L-Inositol  (cytosol)
   Genes: 1590_._607_._peg_._1071

6. ATP:streptomycin 6-phosphotransferase, EC 2.7.1.72
   ATP + Streptomycin ⇌ ADP + Streptomycin 6-phosphate  (cytosol)
   Genes: 1590_._607_._peg_._1977 or 1590_._607_._peg_._483

7. ATP:D-glucose 6-phosphotransferase, EC 2.7.1.1, 2.7.1.2
   ATP + D-Glucose ⇌ ADP + H+ + D-glucose-6-phosphate  (cytosol)
   Genes: 1590_._607_._peg_._1666

Subsystem: Streptomycin biosynthesis